SRR9274651.asm1 (Gibbons-Lab/2021_microbiome_course_data): Aromatic Compounds Degradation, B Ketoadipate pathway
Organism: an organism or community that the file does not name
4 reactions and 1 gene.
The model file names no subsystems; reactions are grouped by the subsystem or pathway that their identifiers have in BiGG, VMH, KEGG or MetaCyc, so a group may be only a fragment of its pathway.

1. 3-oxoadipate enol-lactone hydrolase (OXOAEL), EC 3.1.1.24
   5-Oxo-4,5-dihydrofuran-2-acetate + H2O => 3-Oxoadipate + H+  (cytosol)

2. 3-oxoadipate CoA-transferase (3OADPCOAT), EC 2.8.3.6
   3-Oxoadipate + Succinyl-CoA => 3-Oxoadipyl-CoA + Succinate  (cytosol)

3. Protocatechuate 3 4 dioxygenase (PCADYOX), EC 1.13.11.3
   3,4-Dihydroxybenzoate + O2 => Cis,cis-Butadiene-1,2,4-tricarboxylate + 2 H+  (cytosol)

4. 3 carboxy cis cis muconate cycloisomerase (MUCCY_kt), EC 5.5.1.2
   Cis,cis-Butadiene-1,2,4-tricarboxylate + H+ => 4-Carboxymuconolactone  (cytosol)
   Genes: k141_11_121